AAA027L06Balanced (celawson87/reverseEcology): Peptidoglycan Biosynthesis|Peptidoglycan Biosynthesis 2
Organism: an organism or community that the file does not name
7 reactions and 5 genes.

1. UDP-N-acetylmuramate:L-alanine ligase (ADP-forming) (rxn02286), EC 6.3.2.8
   L-Alanine + ATP + UDP-MurNAc -> H+ + Phosphate + ADP + UDP-N-acetylmuramoyl-L-alanine  (cytoplasm)
   Genes: kb|g.236160.CDS.735

2. UDP-N-acetylmuramoyl-L-alanine:D-glutamate ligase(ADP-forming) (rxn02008), EC 6.3.2.9
   ATP + D-Glutamate + UDP-N-acetylmuramoyl-L-alanine -> H+ + Phosphate + ADP + UDP-N-acetylmuramoyl-L-alanyl-D-glutamate  (cytoplasm)
   Genes: kb|g.236160.CDS.738

3. UDPMurAc(oyl-L-Ala-D-gamma-Glu-L-Lys-D-Ala-D-Ala):undecaprenyl- (rxn03904), EC 2.7.8.13
   UDP-N-acetylmuramoyl-L-alanyl-D-glutamyl-6-carboxy-L-lysyl-D-alanyl- D-alanine + Undecaprenylphosphate <-> UMP + Undecaprenyl-diphospho-N-acetylmuramoyl-L-alanyl-D-glutamyl-meso-2-6-diaminopimeloyl-D-alanyl-D-alanine  (cytoplasm)
   Genes: kb|g.236160.CDS.739

4. UDPMurAc(oyl-L-Ala-D-gamma-Glu-L-Lys-D-Ala-D-Ala):undecaprenyl- (rxn03903), EC 2.7.8.13
   Undecaprenylphosphate + UDPMurAc(oyl-L-Ala-D-gamma-Glu-L-Lys-D-Ala-D-Ala) <-> UMP + MurAc(oyl-L-Ala-D-gamma-Glu-L-Lys-D-Ala-D-Ala)-diphospho- undecaprenol  (cytoplasm)
   Genes: kb|g.236160.CDS.739

5. UDP-N-acetylglucosamine-N-acetylmuramyl-(pentapeptide)pyrophosphoryl-undecaprenol N-acetylglucosamine transferase (rxn03933), EC 2.4.1.227
   UDP-N-acetylglucosamine + MurAc(oyl-L-Ala-D-gamma-Glu-L-Lys-D-Ala-D-Ala)-diphospho- undecaprenol <-> UDP + Undecaprenyl-diphospho-N-acetylmuramoyl-(N-acetylglucosamine)-L-alanyl-gamma-D-glutamyl-L-lysyl-D-alanyl-D-alanine  (cytoplasm)
   Genes: kb|g.236160.CDS.736

6. UDP-N-acetylglucosamine-N-acetylmuramyl-(pentapeptide)pyrophosphoryl-undecaprenol N-acetylglucosamine transferase (rxn03408), EC 2.4.1.227
   UDP-N-acetylglucosamine + Undecaprenyl-diphospho-N-acetylmuramoyl-L-alanyl-D-glutamyl-meso-2-6-diaminopimeloyl-D-alanyl-D-alanine <-> UDP + Undecaprenyl-diphospho-N-acetylmuramoyl--N-acetylglucosamine-L-ala-D-glu-meso-2-6-diaminopimeloyl-D-ala-D-ala  (cytoplasm)
   Genes: kb|g.236160.CDS.736

7. D-AlanineD-Alanine ligase (ADP-forming) (rxn00851), EC 6.3.2.4
   ATP + 2 D-Alanine -> H+ + Phosphate + ADP + Ala-Ala  (cytoplasm)
   Genes: kb|g.236160.CDS.631

Genes: kb|g.236160.CDS.735, kb|g.236160.CDS.738, kb|g.236160.CDS.736, kb|g.236160.CDS.739, kb|g.236160.CDS.631